Starch and sucrose metabolism - Streptomyces sp. VN1
KEGG pathway strv00500
Organism: Streptomyces sp. VN1 (Prokaryotes > Bacteria > Actinomycetota > Streptomyces)
Genes are placed on KEGG's reference pathway by orthology. The organism may not use every step.
Only part of this genome's gene assignments is listed here.
Class: Metabolism > Carbohydrate metabolism

[Trehalose biosynthesis, D-glucose-1P => trehalose (module M00565, partly present)]
1. D-Glucose 1-phosphate => ADP-glucose. ATP + D-Glucose 1-phosphate <=> Diphosphate + ADP-glucose (R00948, EC 2.7.7.27). Catalysed by glucose-1-phosphate adenylyltransferase: glgC (EZV63_33055).
2. ADP-glucose => Amylose. Reaction R02421.
3. Amylose <=> Starch (R02110, EC 2.4.1.18). Catalysed by 1,4-alpha-glucan branching enzyme: glgB (EZV63_02535).
4. Starch => Maltodextrin. Starch + n H2O <=> (n+1) Maltodextrin (R11261, EC 3.2.1.68). Catalysed by isoamylase: glgX (EZV63_02505), glgX (EZV63_25435), glgX (EZV63_28770).
5. Maltodextrin <=> 1-alpha-D-[(1->4)-alpha-D-Glucosyl](n-1)-alpha-D-glucopyranoside. Reaction R01824.
6. 1-alpha-D-[(1->4)-alpha-D-Glucosyl](n-1)-alpha-D-glucopyranoside => alpha,alpha-Trehalose. 1-alpha-D-[(1->4)-alpha-D-Glucosyl](n-1)-alpha-D-glucopyranoside + H2O <=> alpha,alpha-Trehalose + Maltodextrin (R11256, EC 3.2.1.141). Catalysed by maltooligosyltrehalose trehalohydrolase: treZ (EZV63_28745).

[Further reactions]
- D-Glucose 1-phosphate => UDP-glucose. UTP + D-Glucose 1-phosphate <=> Diphosphate + UDP-glucose (R00289, EC 2.7.7.9). Catalysed by UTP--glucose-1-phosphate uridylyltransferase: galU (EZV63_11120), galU (EZV63_14350).
- Starch => D-Glucose 1-phosphate. Starch + Orthophosphate <=> Amylose + D-Glucose 1-phosphate (R02111, EC 2.4.1.1). Catalysed by 4-alpha-glucanotransferase: malQ (EZV63_11430).
- D-Glucose => D-Glucose 6-phosphate. ATP + D-Glucose <=> ADP + D-Glucose 6-phosphate (R00299, EC 2.7.1.2). Catalysed by glucokinase: EZV63_03350, EZV63_28905.
- alpha,alpha'-Trehalose 6-phosphate => alpha,alpha-Trehalose. alpha,alpha'-Trehalose 6-phosphate + H2O <=> alpha,alpha-Trehalose + Orthophosphate (R02778, EC 3.1.3.12). Catalysed by trehalose 6-phosphate phosphatase: otsB (EZV63_15305).
- D-Glucose 1-phosphate + ADP-glucose => alpha-Maltose 1-phosphate. ADP-glucose + D-Glucose 1-phosphate <=> ADP + alpha-Maltose 1-phosphate (R11530, EC 2.4.1.342). Catalysed by alpha-maltose-1-phosphate synthase: glgA (EZV63_33050).
- Starch <=> Dextrin + Maltose (R02112, EC 3.2.1.1). Catalysed by maltose alpha-D-glucosyltransferase / alpha-amylase: treS (EZV63_02525), treS (EZV63_25375).
- Maltose => D-Glucose. Maltose + H2O <=> 2 D-Glucose (R00028, EC 3.2.1.20). Catalysed by alpha-glucosidase: EZV63_09255, EZV63_32830.
- Maltose <=> alpha,alpha-Trehalose (R01557, EC 5.4.99.16). Catalysed by maltose alpha-D-glucosyltransferase / alpha-amylase: treS.
- Maltose => D-Glucose + Amylose. Amylose + n D-Glucose <=> n Maltose (R05196, EC 2.4.1.25). Catalysed by 4-alpha-glucanotransferase: malQ.
- Maltodextrin => Maltose. Maltodextrin + H2O <=> Maltose (R11262, EC 3.2.1.1). Catalysed by maltose alpha-D-glucosyltransferase / alpha-amylase: treS.
- Sucrose => D-Glucose + D-Fructose. Sucrose + H2O <=> D-Fructose + D-Glucose (R00801, EC 3.2.1.20). Catalysed by alpha-glucosidase: EZV63_09255, EZV63_32830.
